One subsystem of AGORA2 Escherichia coli 3006, a genome-scale metabolic model of Escherichia coli 3006, version 2.01: 17 reactions and 36 genes.

reaction | equation | compartment | EC | gene rule | PMID
2-Hydroxy-3-oxoadipate glyoxylate-lyase (carboxylating) | 2-Hydroxy-3-oxoadipate + CO2 ⇌ 2-Oxoglutarate + glyoxylate + H+ | cytosol | - | EC3006_RS11005 or WP_001488189.1 | -
glyoxalate carboligase | 2 glyoxylate + H+ → 2-Hydroxy-3-oxopropanoate + CO2 | cytosol | 4.1.1.47 | EC3006_RS20405 or WP_001487816.1 | -
hydroxypyruvate isomerase | 3-hydroxypyruvate ⇌ 2-Hydroxy-3-oxopropanoate | cytosol | 5.3.1.22 | EC3006_RS20400 or EC3006_RS08490 or WP_000943556.1 | -
tartronate semialdehyde reductase irreversible | 2-Hydroxy-3-oxopropanoate + H+ + NADH → D-glycerate + NAD+ | cytosol | - | (EC3006_RS06740 or WP_000765839.1 or WP_001303675.1 or EC3006_RS20395) or (WP_001303675.1 or WP_000765839.1 or EC3006_RS06740 or EC3006_RS20395) | -
Glycerate Kinase | ATP + D-glycerate → D-Glycerate 2-phosphate + ADP + H+ | cytosol | 2.7.1.165, 2.7.1.31 | EC3006_RS09900 or EC3006_RS14435 | -
tartronate semialdehyde reductase, NADP | 2-Hydroxy-3-oxopropanoate + H+ + NADPH ⇌ D-glycerate + NADP+ | cytosol | 1.1.1.60 | (EC3006_RS06740 or WP_001303675.1 or WP_000765839.1 or EC3006_RS20395) or (EC3006_RS20395 or WP_001303675.1 or WP_000765839.1 or EC3006_RS06740) | -
Glyoxylate Oxidase | glyoxylate + H2O + NAD+ → 2 H+ + NADH + oxalate(2-) | cytosol | - | WP_001075711.1 or WP_000138635.1 or WP_000115944.1 or WP_000153502.1 | -
Formyl-CoA transferase | formyl-CoA(4-) + H+ + oxalate(2-) → Formate + oxalyl-CoA | cytosol | 2.8.3.16 | WP_000106758.1 | -
Formate Dehydrogenase | Formate + NAD+ → CO2 + NADH | cytosol | 1.2.1.2 | EC3006_RS15195 or (EC3006_RS15210 or EC3006_RS15205) or EC3006_RS15200 or EC3006_RS15080 or EC3006_RS02960 or EC3006_RS02955 or EC3006_RS02940 | -
Glyoxylate synthase, reversible | CoA + H+ + L-malate ⇌ Acetyl-CoA + glyoxylate + H2O | cytosol | 2.3.3.9 | 1005565.3.4554_44.peg | -
Glycolaldehyde dehydrogenase | glycolaldehyde + H2O + NAD+ ⇌ glycolate + 2 H+ + NADH | cytosol | 1.2.1.21 | EC3006_RS15430 | -
lacaldehyde reductase (S-propane-1,2-diol forming) | H+ + (S)-lactaldehyde + NADH ⇌ (S)-propane-1,2-diol + NAD+ | cytosol | 1.1.1.77 | (EC3006_RS08190 or WP_000013588.1) or (EC3006_RS08190 or WP_000013588.1) | -
Phosphoglycolate Phosphatase | 2-phosphonatoglycolate(3-) + H2O → glycolate + phosphate | cytosol | 3.1.3.18 | WP_000032691.1 or EC3006_RS05510 | -
(R,R)-tartrate carboxy-lyase (D-glycerate-forming), irreversible | H+ + L-tartrate → CO2 + D-glycerate | cytosol | - | EC3006_RS13645 and EC3006_RS13645 | -
L(+)-tartrate dehydratase | L-tartrate → H2O + Oxaloacetate | cytosol | 4.2.1.32 | EC3006_RS07040 or EC3006_RS07045 | -
tartrate dehydrogenase | NAD+ + L-tartrate ⇌ H+ + NADH + Oxaloglycolate | cytosol | 1.1.1.93 | (EC3006_RS13645 and EC3006_RS13645) or (EC3006_RS13645 or WP_000978505.1) | -
meso-Tartaric acid:NAD+ oxidoreductase | NAD+ + meso-Tartrate ⇌ H+ + NADH + Oxaloglycolate | cytosol | 1.1.1.93 | (EC3006_RS13645 and EC3006_RS13645) or (WP_000978505.1 or EC3006_RS13645) | -

Subsystem: Glyoxylate and dicarboxylate metabolism